No description (dengxiao01/model_contorl): Methionine Metabolism
Organism: Synechocystis sp. PCC 6803 substr. Kazusa
3 reactions and 3 genes.
The model file names no subsystems; reactions are grouped by the subsystem or pathway that their identifiers have in BiGG, VMH, KEGG or MetaCyc, so a group may be only a fragment of its pathway.

- (S)-S-adenosyl-L-methionine + diphosphate + phosphate <-> ATP + L-methionine + H2O in the generic compartment 1. mnxr188373 (EC 2.5.1.6), encoded by metK;sll0927.
- (6S)-5,6,7,8-tetrahydrofolate + L-methionine <-> (6S)-5-methyl-5,6,7,8-tetrahydrofolate + L-homocysteine in the generic compartment 1. mnxr145582 (EC 2.1.1.13), encoded by metH;slr0212.
- S-adenosyl-L-homocysteine + H2O <-> adenosine + L-homocysteine in the generic compartment 1. mnxr190611 (EC 3.3.1.1), encoded by ahcY;sll1234.